# Protein export - Corynebacterium ulcerans 05146
KEGG pathway cuz03060
Organism: Corynebacterium ulcerans 05146 (Prokaryotes > Bacteria > Actinomycetota > Corynebacterium)
Genes are placed on KEGG's reference pathway by orthology. The organism may not use every step.
Only part of this genome's gene assignments is listed here.
Class: Genetic Information Processing > Folding, sorting and degradation

[Genes]
  secA1 (Cul05146_0615): Protein translocase subunit [K03070; EC 7.4.2.8]
  secA2 (Cul05146_1129): Protein translocase subunit [K03070; EC 7.4.2.8]
  secD (Cul05146_1310): preprotein translocase subunit SecD [K03072]
  secE (Cul05146_0381): preprotein translocase subunit SecE [K03073]
  secF (Cul05146_1309): preprotein translocase subunit SecF [K03074]
  secY (Cul05146_0467): preprotein translocase subunit SecY [K03076]
  lepB (Cul05146_1475): Signal peptidase I [K03100; EC 3.4.21.89]
  lspA (Cul05146_1538): Lipoprotein signal peptidase [K03101; EC 3.4.23.36]
  ffh (Cul05146_1485): Signal recognition particle protein (Fifty-four-like) [K03106; EC 3.6.5.4]
  ftsY (Cul05146_1488): fused signal recognition particle receptor [K03110]
  tatA (Cul05146_1170): sec-independent protein translocase protein TatA [K03116]
  tatB (Cul05146_0902): sec-independent protein translocase protein TatB [K03117]
  tatC (Cul05146_1169): sec-independent protein translocase protein TatC [K03118]
  secN (Cul05146_1311): preprotein translocase subunit YajC [K03210]
